Organism: Bos taurus
Category: Metabolic

Summary:
A triglyceride (TG, triacylglycerol, TAG, or triacylglyceride) is an ester derived from glycerol and three fatty acids. Triglycerides are the main constituents of body fat in humans and other animals, as well as vegetable fat. They are also present in the blood to enable the bidirectional transference of adipose fat and blood glucose from the liver, and are a major component of human skin oils (Wikipedia). De novo biosynthesis of triglycerides is also known as the phosphatidic acid pathway, and it is mainly associated with the liver and adipose tissue. All membrane-localized enzymes are coloured dark green in the image. First, dihydroxyacetone phosphate (or glycerone phosphate) from glycolysis is used by the cytosolic enzyme glycerol-3-phosphate dehydrogenase [NAD(+)] to synthesize sn-glycerol 3-phosphate. Second, the mitochondrial outer membrane enzyme glycerol-3-phosphate acyltransferase esterifies an acyl-group to the sn-1 position of sn-glycerol 3-phosphate to form 1-acyl-sn-glycerol 3-phosphate (lysophosphatidic acid or LPA). The next three steps are localized to the endoplasmic reticulum membrane. The enzyme 1-acyl-sn-glycerol-3-phosphate acyltransferase converts LPA into phosphatidic acid (1,2-diacyl-sn-glycerol 3-phosphate) by esterifying an acyl-group to the sn-2 position of the glycerol backbone. Next, magnesium-dependent phosphatidate phosphatase catalyzes the conversion of phosphatidic acid into diacylglycerol. Last, the enzyme diacylglycerol O-acyltransferase synthesizes triacylglycerol from diacylglycerol and a fatty acyl-CoA.

Reactions and transport:
1. NADH + Dihydroxyacetone phosphate + Hydrogen Ion => NAD + Glycerol 3-phosphate; catalyst: Glycerol-3-phosphate dehydrogenase [NAD(+)], cytoplasmic (GPD1)
2. Heneicosanoyl-CoA + Glycerol 3-phosphate => Coenzyme A + LPA(21:0/0:0); catalyst: Dihydroxyacetone phosphate acyltransferase (GNPAT)
3. Transport: LPA(21:0/0:0) [Mitochondrial Outer Membrane] => LPA(21:0/0:0) [Endoplasmic Reticulum Membrane]
4. LPA(21:0/0:0) + Isotetradecanoyl-CoA => Coenzyme A + PA(21:0/i-14:0); catalyst: 1-acyl-sn-glycerol-3-phosphate acyltransferase alpha (AGPAT1)
5. Water + PA(21:0/i-14:0) => DG(21:0/i-14:0/0:0) + Phosphate; catalyst: Lipin 1 (LPIN1)
6. Isotetradecanoyl-CoA + DG(21:0/i-14:0/0:0) => Coenzyme A + TG(21:0/i-14:0/i-14:0); catalyst: Diacylglycerol O-acyltransferase 1 (DGAT1)

Linked pathways:
Glycolysis via Dihydroxyacetone phosphate

Proteins:
Glycerol-3-phosphate dehydrogenase [NAD(+)], cytoplasmic (GPD1, Q5EA88); Dihydroxyacetone phosphate acyltransferase (GNPAT, A4IF87); Lipin 1 (LPIN1, E1BPE8); Diacylglycerol O-acyltransferase 1 (DGAT1, Q8MK44); 1-acyl-sn-glycerol-3-phosphate acyltransferase alpha (AGPAT1, Q95JH2)

Metabolites:
Coenzyme A; DG(21:0/i-14:0/0:0); Dihydroxyacetone phosphate; Glycerol 3-phosphate; Heneicosanoyl-CoA; Hydrogen Ion; Isotetradecanoyl-CoA; LPA(21:0/0:0); NAD; NADH; PA(21:0/i-14:0); Phosphate; TG(21:0/i-14:0/i-14:0); Water

Pathway: De Novo Triacylglycerol Biosynthesis TG(21:0/i-14:0/i-14:0) (SMP0109705, PW110748)